SRR22360816_bin.25 (ParkinsonLab/Chicken_microbiome): 3,5-dichlorocatechol degradation
Organism: an organism or community that the file does not name
3 reactions and 1 gene.

reaction | equation | compartment | EC | gene rule | PMID
3-oxoadipate:NAD+ oxidoreductase | H+ + NADH + Maleylacetate → NAD + 3-Oxoadipate | cytosol | 1.3.1.32 | k141_96311_4138_2714 | -
3-oxoadipate:NADP+ oxidoreductase | H+ + NADPH + Maleylacetate → NADP + 3-Oxoadipate | cytosol | 1.3.1.32 | k141_96311_4138_2714 | -
maleylacetate reductase | H+ + NADH + 5-Methylmaleylacetate → NAD + 2-Methyl-3-oxoadipate | cytosol | 1.3.1.32 | k141_96311_4138_2714 | -